Glycolysis/gluconeogenesis in Acinetobacter baumannii 6013113
Subsystem of AGORA2 Acinetobacter baumannii 6013113, a genome-scale metabolic model of Acinetobacter baumannii 6013113, version 2.01. It holds 25 reactions and 31 genes.

1. alcohol dehydrogenase (ethanol) (ALCD2x), EC 1.1.1.1, 1.1.1.71
   Ethanol + NAD+ ⇌ Acetaldehyde + H+ + NADH  (cytosol)
   Genes: Acinetobacter_baumannii_6013113__.RAST.CDS.542 or Acinetobacter_baumannii_6013113__.RAST.CDS.3601 or Acinetobacter_baumannii_6013113__.RAST.CDS.2134 or Acinetobacter_baumannii_6013113__.RAST.CDS.3446
   Rhea 25293; KEGG R00754; MetaNetX MNXR95725

2. Aldehyde Dehydrogenase (Acetaldehyde, NAD) (ALDD2x), EC 1.2.1.3, 1.2.1.5
   Acetaldehyde + H2O + NAD+ → Acetate + 2 H+ + NADH  (cytosol)
   Genes: Acinetobacter_baumannii_6013113__.RAST.CDS.3701 or Acinetobacter_baumannii_6013113__.RAST.CDS.2526 or Acinetobacter_baumannii_6013113__.RAST.CDS.3094 or Acinetobacter_baumannii_6013113__.RAST.CDS.617 or Acinetobacter_baumannii_6013113__.RAST.CDS.1546 or Acinetobacter_baumannii_6013113__.RAST.CDS.2131
   Rhea 25297; KEGG R00710; MetaNetX MNXR95749

3. Acetyl Coenzyme A Synthetase (ACS), EC 6.2.1.1
   Acetate + ATP + CoA → Acetyl-CoA + AMP + Diphosphate  (cytosol)
   Genes: Acinetobacter_baumannii_6013113__.RAST.CDS.2065
   Rhea 23179; KEGG R00235; MetaNetX MNXR95413

4. pyruvate dehydrogenase (dihydrolipoamide) reversible (PDHbr), EC 2.3.1.12
   S-Acetyldihydrolipoamide + CoA ⇌ Acetyl-CoA + dihydrolipoamide  (cytosol)
   Genes: Acinetobacter_baumannii_6013113__.RAST.CDS.2083 or Acinetobacter_baumannii_6013113__.RAST.CDS.340
   MetaNetX MNXR55828

5. pyruvate dehydrogenase (dihydrolipoamide dehydrogenase) (PDHc), EC 1.8.1.4
   dihydrolipoamide + NAD+ → H+ + lipoamide + NADH  (cytosol)
   Genes: Acinetobacter_baumannii_6013113__.RAST.CDS.1593 or Acinetobacter_baumannii_6013113__.RAST.CDS.524 or Acinetobacter_baumannii_6013113__.RAST.CDS.341
   MetaNetX MNXR55548

6. Thiamin diphosphate carboxylase (THMPPC)
   Acetaldehyde + Thiamine diphosphate ⇌ Hydroxy ethyl Thiamin diphosphate  (cytosol)
   Genes: Acinetobacter_baumannii_6013113__.RAST.CDS.2528
   MetaNetX MNXR73687

7. aldehyde dehydrogenase D glyceraldehyde NAD (ALDD8x)
   D-Glyceraldehyde + H2O + NAD+ → D-glycerate + 2 H+ + NADH  (cytosol)
   Genes: Acinetobacter_baumannii_6013113__.RAST.CDS.2131 or Acinetobacter_baumannii_6013113__.RAST.CDS.1546 or Acinetobacter_baumannii_6013113__.RAST.CDS.617 or Acinetobacter_baumannii_6013113__.RAST.CDS.3701 or Acinetobacter_baumannii_6013113__.RAST.CDS.3094 or Acinetobacter_baumannii_6013113__.RAST.CDS.2526

8. Enolase (ENO), EC 4.2.1.11
   D-Glycerate 2-phosphate ⇌ H2O + Phosphoenolpyruvate  (cytosol)
   Genes: Acinetobacter_baumannii_6013113__.RAST.CDS.3304
   Rhea 10167; KEGG R00658; MetaNetX MNXR97932

9. Pyruvate Kinase (PYK), EC 2.7.1.40
   ADP + H+ + Phosphoenolpyruvate → ATP + Pyruvate  (cytosol)
   Rhea 18160; KEGG R00200; MetaNetX MNXR103371

10. L-Lactate Dehydrogenase (LDH_L), EC 1.1.1.27
   L-lactate + NAD+ ⇌ H+ + NADH + Pyruvate  (cytosol)
   Genes: Acinetobacter_baumannii_6013113__.RAST.CDS.2226
   Rhea 23447; KEGG R00703; MetaNetX MNXR101040

11. phosphoenolpyruvate synthase (PPS), EC 2.7.9.2
   ATP + H2O + Pyruvate → AMP + 2 H+ + Phosphoenolpyruvate + phosphate  (cytosol)
   Genes: Acinetobacter_baumannii_6013113__.RAST.CDS.878
   MetaNetX MNXR4414

12. fructose-1-phosphate kinase (FRUK), EC 2.7.1.56
   ATP + D-Fructose 1-phosphate → ADP + D-Fructose 1,6-bisphosphate + H+  (cytosol)
   Genes: Acinetobacter_baumannii_6013113__.RAST.CDS.3359 and unknown gene
   MetaNetX MNXR2301

13. Fructose-Bisphosphate Aldolase (FBA), EC 4.1.2.13
   D-Fructose 1,6-bisphosphate ⇌ Dihydroxyacetone phosphate + Glyceraldehyde 3-phosphate  (cytosol)
   Genes: Acinetobacter_baumannii_6013113__.RAST.CDS.199
   Rhea 14732; KEGG R01068; MetaNetX MNXR99459

14. Triose-Phosphate Isomerase (TPI), EC 5.3.1.1
   Dihydroxyacetone phosphate ⇌ Glyceraldehyde 3-phosphate  (cytosol)
   Genes: Acinetobacter_baumannii_6013113__.RAST.CDS.1338
   KEGG R01015; MetaNetX MNXR104918

15. Glyceraldehyde-3-Phosphate Dehydrogenase (GAPD), EC 1.2.1.12, 1.2.1.59
   Glyceraldehyde 3-phosphate + NAD+ + phosphate ⇌ 3-Phospho-D-glyceroyl phosphate + H+ + NADH  (cytosol)
   Genes: Acinetobacter_baumannii_6013113__.RAST.CDS.1722
   Rhea 10303; KEGG R01061; MetaNetX MNXR100040

16. D-Glyceraldehyde-3-phosphate:NADP+ oxidoreductase(phosphorylating) (GAPD_NADP), EC 1.2.1.13, 1.2.1.59
   Glyceraldehyde 3-phosphate + NADP+ + phosphate ⇌ 3-Phospho-D-glyceroyl phosphate + H+ + NADPH  (cytosol)
   Genes: Acinetobacter_baumannii_6013113__.RAST.CDS.2455
   MetaNetX MNXR50925

17. Phosphoglycerate Kinase (PGK), EC 2.7.2.3
   3-Phospho-D-glycerate + ATP ⇌ 3-Phospho-D-glyceroyl phosphate + ADP  (cytosol)
   Genes: Acinetobacter_baumannii_6013113__.RAST.CDS.197
   Rhea 14804; KEGG R01512; MetaNetX MNXR102538

18. Fructose-Bisphosphatase (FBP), EC 3.1.3.11
   D-Fructose 1,6-bisphosphate + H2O → D-Fructose 6-phosphate + phosphate  (cytosol)
   Genes: Acinetobacter_baumannii_6013113__.RAST.CDS.2396
   MetaNetX MNXR99465

19. beta-D-Glucose 6-phosphate ketol-isomerase (G6PI3), EC 5.3.1.9
   beta-D-glucose 6-phosphate ⇌ D-Fructose 6-phosphate  (cytosol)
   Genes: Acinetobacter_baumannii_6013113__.RAST.CDS.2220
   MetaNetX MNXR82946

20. Glucose-6-Phosphate Isomerase (PGI), EC 5.3.1.9
   D-Glucose 6-phosphate ⇌ D-Fructose 6-phosphate  (cytosol)
   Genes: Acinetobacter_baumannii_6013113__.RAST.CDS.2220
   MetaNetX MNXR102535

21. Phosphoenolpyruvate Carboxykinase (GTP) (PEPCK), EC 4.1.1.32
   GTP + Oxaloacetate → CO2 + GDP + Phosphoenolpyruvate  (cytosol)
   Genes: Acinetobacter_baumannii_6013113__.RAST.CDS.1657
   MetaNetX MNXR69652

22. Phosphofructokinase (PFK_2), EC 2.7.1.11
   ATP + D-Tagatose 6-phosphate → ADP + H+ + D-Tagatose 1,6-biphosphate  (cytosol)
   Genes: unknown gene and Acinetobacter_baumannii_6013113__.RAST.CDS.3359
   MetaNetX MNXR4173

23. Phosphoglycerate Mutase (PGM), EC 5.4.2.1, 5.4.2.11, 5.4.2.12
   D-Glycerate 2-phosphate ⇌ 3-Phospho-D-glycerate  (cytosol)
   Genes: Acinetobacter_baumannii_6013113__.RAST.CDS.795
   Rhea 15904; KEGG R01518; MetaNetX MNXR102547

24. Phosphoglucomutase (PGMT), EC 5.4.2.2, 5.4.2.5, 5.4.2.8
   D-Glucose 1-phosphate ⇌ D-Glucose 6-phosphate  (cytosol)
   Genes: Acinetobacter_baumannii_6013113__.RAST.CDS.3283
   KEGG R08639; MetaNetX MNXR102548

25. alpha-D-Glucose 6-phosphate ketol-isomerase (G6PI), EC 5.3.1.9
   D-Glucose 6-phosphate ⇌ beta-D-glucose 6-phosphate  (cytosol)
   Genes: Acinetobacter_baumannii_6013113__.RAST.CDS.2220
   MetaNetX MNXR69084